Glycosylphosphatidylinositol (GPI)-anchor biosynthesis in Homo sapiens
Subsystem of ecModel (SysBioChalmers/EnzymeConstrained_humanModels), a genome-scale metabolic model of Homo sapiens. It holds 49 reactions and 24 genes.

1. (arm) (arm_HMR_8379)
   PI pool + UDP-N-acetylglucosamine => pmet_HMR_8379  (cytosol)
   Genes: (PIGQ and PIGH and PIGC and PIGA) or HERC3 or PYURF or PIGP

2. (No1) (HMR_8379No1)
   pmet_HMR_8379 [cytosol] + 0.00029869 prot_P37287 [extracellular] + 0.00029869 prot_Q14442 [extracellular] + 0.00029869 prot_Q92535 [extracellular] + 0.00029869 prot_Q9BRB3 [extracellular] => H+ [cytosol] + N-acetyl-D-glucosaminylphosphatidylinositol [cytosol] + UDP [cytosol]
   Genes: PIGQ and PIGH and PIGC and PIGA

3. (No1) (HMR_8380No1)
   H2O [cytosol] + N-acetyl-D-glucosaminylphosphatidylinositol [cytosol] + 1.6614e-07 prot_Q9Y2B2 [extracellular] => 6-(alpha-D-glucosaminyl)-1-phosphatidyl-1D-myo-inositol [cytosol] + acetate [cytosol]
   Genes: PIGL

4. (No2) (HMR_8379No2)
   pmet_HMR_8379 [cytosol] + 2.4155e-07 prot_Q15034 [extracellular] => H+ [cytosol] + N-acetyl-D-glucosaminylphosphatidylinositol [cytosol] + UDP [cytosol]
   Genes: HERC3

5. (No3) (HMR_8379No3)
   pmet_HMR_8379 [cytosol] + 0.00029869 prot_Q96I23 [extracellular] => H+ [cytosol] + N-acetyl-D-glucosaminylphosphatidylinositol [cytosol] + UDP [cytosol]
   Genes: PYURF

6. (No4) (HMR_8379No4)
   pmet_HMR_8379 [cytosol] + 0.00029869 prot_P57054 [extracellular] => H+ [cytosol] + N-acetyl-D-glucosaminylphosphatidylinositol [cytosol] + UDP [cytosol]
   Genes: PIGP

7. (arm) (arm_HMR_7185)
   PI pool + UDP-N-acetylglucosamine => pmet_HMR_7185  (endoplasmic reticulum)
   Genes: (PIGQ and PIGH and PIGC and PIGA) or HERC3 or PYURF or PIGP

8. (No1) (HMR_7185No1)
   0.00029869 prot_P37287 [extracellular] + 0.00029869 prot_Q14442 [extracellular] + 0.00029869 prot_Q92535 [extracellular] + 0.00029869 prot_Q9BRB3 [extracellular] + pmet_HMR_7185 [endoplasmic reticulum] => H+ [endoplasmic reticulum] + N-acetyl-D-glucosaminylphosphatidylinositol [endoplasmic reticulum] + UDP [endoplasmic reticulum]
   Genes: PIGQ and PIGH and PIGC and PIGA

9. (No1) (HMR_7186No1)
   H2O [endoplasmic reticulum] + N-acetyl-D-glucosaminylphosphatidylinositol [endoplasmic reticulum] + 1.6614e-07 prot_Q9Y2B2 [extracellular] => 6-(alpha-D-glucosaminyl)-1-phosphatidyl-1D-myo-inositol [endoplasmic reticulum] + acetate [endoplasmic reticulum]
   Genes: PIGL

10. HMR_7187, EC 2.3.-.-
   6-(alpha-D-glucosaminyl)-1-phosphatidyl-1D-myo-inositol + palmitoyl-CoA => CoA + glucosaminyl-acylphosphatidylinositol  (endoplasmic reticulum)
   Genes: PIGW

11. (No1) (HMR_8383No1)
   dolichyl-phosphate-D-mannose [endoplasmic reticulum] + glucosaminyl-acylphosphatidylinositol [endoplasmic reticulum] + 5.0875e-08 prot_Q9H3S5 [extracellular] + 5.0875e-08 prot_Q8TBF5 [extracellular] => dolichyl-phosphate [endoplasmic reticulum] + mgacpail heparan sulfate [endoplasmic reticulum]
   Genes: PIGM and PIGX

12. (No1) (HMR_8384No1)
   dolichyl-phosphate-D-mannose [endoplasmic reticulum] + mgacpail heparan sulfate [endoplasmic reticulum] + 5.0875e-08 prot_Q9NUD9 [extracellular] => dolichyl-phosphate [endoplasmic reticulum] + m2gacpail heparan sulfate [endoplasmic reticulum]
   Genes: PIGV

13. (No1) (HMR_8385No1)
   dolichyl-phosphate-D-mannose [endoplasmic reticulum] + m2gacpail heparan sulfate [endoplasmic reticulum] + 5.0875e-08 prot_Q92521 [extracellular] => dolichyl-phosphate [endoplasmic reticulum] + m3gacpail heparan sulfate [endoplasmic reticulum]
   Genes: PIGB

14. (arm) (arm_HMR_8393)
   m3gacpail heparan sulfate + PE-LD pool => pmet_HMR_8393  (endoplasmic reticulum)
   Genes: PIGF or PIGO or PIGG

15. (No1) (HMR_8393No1)
   pmet_HMR_8393 [endoplasmic reticulum] + 2.8935e-08 prot_Q07326 [extracellular] => 1,2-diacylglycerol-LD-PE pool [endoplasmic reticulum] + em3gacpail heparan sulfate [endoplasmic reticulum]
   Genes: PIGF

16. (arm) (arm_HMR_8395)
   em3gacpail heparan sulfate + PE-LD pool => pmet_HMR_8395  (endoplasmic reticulum)
   Genes: PIGF or PIGG

17. (No1) (HMR_8395No1)
   2.8935e-08 prot_Q07326 [extracellular] + pmet_HMR_8395 [endoplasmic reticulum] => 1,2-diacylglycerol-LD-PE pool [endoplasmic reticulum] + emem2gacpail heparan sulfate [endoplasmic reticulum]
   Genes: PIGF

18. (No1) (HMR_8399No1)
   emem2gacpail heparan sulfate [endoplasmic reticulum] + PE-LD pool [endoplasmic reticulum] + 2.8935e-08 prot_O95427 [extracellular] => 1,2-diacylglycerol-LD-PE pool [endoplasmic reticulum] + gpi heparan sulfate [endoplasmic reticulum]
   Genes: PIGN

19. (No1) (HMR_8404No1)
   glycophosphatidylinositol-(GPI)-anchored-protein-precursor [endoplasmic reticulum] + gpi heparan sulfate [endoplasmic reticulum] + 7.0146e-10 prot_O43292 [extracellular] + 7.0146e-10 prot_Q92643 [extracellular] + 7.0146e-10 prot_Q969N2 [extracellular] + 7.0146e-10 prot_Q96S52 [extracellular] + 7.0146e-10 prot_Q9H490 [extracellular] => gpi [endoplasmic reticulum] + gpi [endoplasmic reticulum]
   Genes: PIGS and PIGU and PIGT and PIGK and GPAA1

20. (No1) (HMR_8405No1)
   gpi [endoplasmic reticulum] + H2O [endoplasmic reticulum] + 2.2011e-08 prot_Q75T13 [extracellular] => dgpi [endoplasmic reticulum] + H+ [endoplasmic reticulum] + palmitate [endoplasmic reticulum]
   Genes: PGAP1

21. (No2) (HMR_8395No2)
   2.8935e-08 prot_Q5H8A4 [extracellular] + pmet_HMR_8395 [endoplasmic reticulum] => 1,2-diacylglycerol-LD-PE pool [endoplasmic reticulum] + emem2gacpail heparan sulfate [endoplasmic reticulum]
   Genes: PIGG

22. (No1) (HMR_8397No1)
   em3gacpail heparan sulfate [endoplasmic reticulum] + PE-LD pool [endoplasmic reticulum] + 2.8935e-08 prot_O95427 [extracellular] => 1,2-diacylglycerol-LD-PE pool [endoplasmic reticulum] + em2emgacpail heparan sulfate [endoplasmic reticulum]
   Genes: PIGN

23. (No1) (HMR_8390No1)
   dolichyl-phosphate-D-mannose [endoplasmic reticulum] + em2emgacpail heparan sulfate [endoplasmic reticulum] + 5.0875e-08 prot_Q86VD9 [extracellular] => dolichyl-phosphate [endoplasmic reticulum] + mem2emgacpail heparan sulfate [endoplasmic reticulum]
   Genes: PIGZ

24. (No1) (HMR_8407No1)
   glycophosphatidylinositol-(GPI)-anchored-protein-precursor [endoplasmic reticulum] + mem2emgacpail heparan sulfate [endoplasmic reticulum] + 7.0146e-10 prot_O43292 [extracellular] + 7.0146e-10 prot_Q92643 [extracellular] + 7.0146e-10 prot_Q969N2 [extracellular] + 7.0146e-10 prot_Q96S52 [extracellular] + 7.0146e-10 prot_Q9H490 [extracellular] => gpi [endoplasmic reticulum] + mem2emgacpail [endoplasmic reticulum]
   Genes: PIGS and PIGU and PIGT and PIGK and GPAA1

25. (arm) (arm_HMR_8398)
   em2emgacpail heparan sulfate + PE-LD pool => pmet_HMR_8398  (endoplasmic reticulum)
   Genes: PIGF or PIGG

26. (No1) (HMR_8398No1)
   2.8935e-08 prot_Q07326 [extracellular] + pmet_HMR_8398 [endoplasmic reticulum] => 1,2-diacylglycerol-LD-PE pool [endoplasmic reticulum] + gpi heparan sulfate [endoplasmic reticulum]
   Genes: PIGF

27. (No2) (HMR_8398No2)
   2.8935e-08 prot_Q5H8A4 [extracellular] + pmet_HMR_8398 [endoplasmic reticulum] => 1,2-diacylglycerol-LD-PE pool [endoplasmic reticulum] + gpi heparan sulfate [endoplasmic reticulum]
   Genes: PIGG

28. (No1) (HMR_8402No1)
   em2emgacpail heparan sulfate [endoplasmic reticulum] + glycophosphatidylinositol-(GPI)-anchored-protein-precursor [endoplasmic reticulum] + 7.0146e-10 prot_O43292 [extracellular] + 7.0146e-10 prot_Q92643 [extracellular] + 7.0146e-10 prot_Q969N2 [extracellular] + 7.0146e-10 prot_Q96S52 [extracellular] + 7.0146e-10 prot_Q9H490 [extracellular] => em2emgacpail [endoplasmic reticulum] + gpi [endoplasmic reticulum]
   Genes: PIGS and PIGU and PIGT and PIGK and GPAA1

29. (No1) (HMR_8403No1)
   em2emgacpail [endoplasmic reticulum] + H2O [endoplasmic reticulum] + 2.2011e-08 prot_Q75T13 [extracellular] => dem2emgacpail [endoplasmic reticulum] + H+ [endoplasmic reticulum] + palmitate [endoplasmic reticulum]
   Genes: PGAP1

30. (No2) (HMR_8393No2)
   pmet_HMR_8393 [endoplasmic reticulum] + 2.8935e-08 prot_Q8TEQ8 [extracellular] => 1,2-diacylglycerol-LD-PE pool [endoplasmic reticulum] + em3gacpail heparan sulfate [endoplasmic reticulum]
   Genes: PIGO

31. (No3) (HMR_8393No3)
   pmet_HMR_8393 [endoplasmic reticulum] + 2.8935e-08 prot_Q5H8A4 [extracellular] => 1,2-diacylglycerol-LD-PE pool [endoplasmic reticulum] + em3gacpail heparan sulfate [endoplasmic reticulum]
   Genes: PIGG

32. (No1) (HMR_8394No1)
   m3gacpail heparan sulfate [endoplasmic reticulum] + PE-LD pool [endoplasmic reticulum] + 2.8935e-08 prot_O95427 [extracellular] => 1,2-diacylglycerol-LD-PE pool [endoplasmic reticulum] + m2emgacpail heparan sulfate [endoplasmic reticulum]
   Genes: PIGN

33. (No1) (HMR_8389No1)
   dolichyl-phosphate-D-mannose [endoplasmic reticulum] + m2emgacpail heparan sulfate [endoplasmic reticulum] + 5.0875e-08 prot_Q86VD9 [extracellular] => dolichyl-phosphate [endoplasmic reticulum] + m3emgacpail heparan sulfate [endoplasmic reticulum]
   Genes: PIGZ

34. (arm) (arm_HMR_8401)
   m3emgacpail heparan sulfate + PE-LD pool => pmet_HMR_8401  (endoplasmic reticulum)
   Genes: PIGF or PIGO or PIGG

35. (No1) (HMR_8401No1)
   2.8935e-08 prot_Q07326 [extracellular] + pmet_HMR_8401 [endoplasmic reticulum] => 1,2-diacylglycerol-LD-PE pool [endoplasmic reticulum] + mem2emgacpail heparan sulfate [endoplasmic reticulum]
   Genes: PIGF

36. (No2) (HMR_8401No2)
   2.8935e-08 prot_Q8TEQ8 [extracellular] + pmet_HMR_8401 [endoplasmic reticulum] => 1,2-diacylglycerol-LD-PE pool [endoplasmic reticulum] + mem2emgacpail heparan sulfate [endoplasmic reticulum]
   Genes: PIGO

37. (No3) (HMR_8401No3)
   2.8935e-08 prot_Q5H8A4 [extracellular] + pmet_HMR_8401 [endoplasmic reticulum] => 1,2-diacylglycerol-LD-PE pool [endoplasmic reticulum] + mem2emgacpail heparan sulfate [endoplasmic reticulum]
   Genes: PIGG

38. (arm) (arm_HMR_8396)
   m2emgacpail heparan sulfate + PE-LD pool => pmet_HMR_8396  (endoplasmic reticulum)
   Genes: PIGF or PIGO or PIGG

39. (No1) (HMR_8396No1)
   2.8935e-08 prot_Q07326 [extracellular] + pmet_HMR_8396 [endoplasmic reticulum] => 1,2-diacylglycerol-LD-PE pool [endoplasmic reticulum] + em2emgacpail heparan sulfate [endoplasmic reticulum]
   Genes: PIGF

40. (No2) (HMR_8396No2)
   2.8935e-08 prot_Q8TEQ8 [extracellular] + pmet_HMR_8396 [endoplasmic reticulum] => 1,2-diacylglycerol-LD-PE pool [endoplasmic reticulum] + em2emgacpail heparan sulfate [endoplasmic reticulum]
   Genes: PIGO

41. (No3) (HMR_8396No3)
   2.8935e-08 prot_Q5H8A4 [extracellular] + pmet_HMR_8396 [endoplasmic reticulum] => 1,2-diacylglycerol-LD-PE pool [endoplasmic reticulum] + em2emgacpail heparan sulfate [endoplasmic reticulum]
   Genes: PIGG

42. (No1) (HMR_8406No1)
   glycophosphatidylinositol-(GPI)-anchored-protein-precursor [endoplasmic reticulum] + m3gacpail heparan sulfate [endoplasmic reticulum] + 7.0146e-10 prot_O43292 [extracellular] + 7.0146e-10 prot_Q92643 [extracellular] + 7.0146e-10 prot_Q969N2 [extracellular] + 7.0146e-10 prot_Q96S52 [extracellular] + 7.0146e-10 prot_Q9H490 [extracellular] => gpi [endoplasmic reticulum] + m3gacpail [endoplasmic reticulum]
   Genes: PIGS and PIGU and PIGT and PIGK and GPAA1

43. (No1) (HMR_8392No1)
   m2gacpail heparan sulfate [endoplasmic reticulum] + PE-LD pool [endoplasmic reticulum] + 2.8935e-08 prot_O95427 [extracellular] => 1,2-diacylglycerol-LD-PE pool [endoplasmic reticulum] + memgacpail heparan sulfate [endoplasmic reticulum]
   Genes: PIGN

44. (No1) (HMR_8388No1)
   dolichyl-phosphate-D-mannose [endoplasmic reticulum] + memgacpail heparan sulfate [endoplasmic reticulum] + 5.0875e-08 prot_Q92521 [extracellular] => dolichyl-phosphate [endoplasmic reticulum] + m2emgacpail heparan sulfate [endoplasmic reticulum]
   Genes: PIGB

45. (No1) (HMR_8391No1)
   mgacpail heparan sulfate [endoplasmic reticulum] + PE-LD pool [endoplasmic reticulum] + 2.8935e-08 prot_O95427 [extracellular] => 1,2-diacylglycerol-LD-PE pool [endoplasmic reticulum] + emgacpail heparan sulfate [endoplasmic reticulum]
   Genes: PIGN

46. (No1) (HMR_8387No1)
   dolichyl-phosphate-D-mannose [endoplasmic reticulum] + emgacpail heparan sulfate [endoplasmic reticulum] + 5.0875e-08 prot_Q9NUD9 [extracellular] => dolichyl-phosphate [endoplasmic reticulum] + memgacpail heparan sulfate [endoplasmic reticulum]
   Genes: PIGV

47. (No2) (HMR_7185No2)
   2.4155e-07 prot_Q15034 [extracellular] + pmet_HMR_7185 [endoplasmic reticulum] => H+ [endoplasmic reticulum] + N-acetyl-D-glucosaminylphosphatidylinositol [endoplasmic reticulum] + UDP [endoplasmic reticulum]
   Genes: HERC3

48. (No3) (HMR_7185No3)
   0.00029869 prot_Q96I23 [extracellular] + pmet_HMR_7185 [endoplasmic reticulum] => H+ [endoplasmic reticulum] + N-acetyl-D-glucosaminylphosphatidylinositol [endoplasmic reticulum] + UDP [endoplasmic reticulum]
   Genes: PYURF

49. (No4) (HMR_7185No4)
   0.00029869 prot_P57054 [extracellular] + pmet_HMR_7185 [endoplasmic reticulum] => H+ [endoplasmic reticulum] + N-acetyl-D-glucosaminylphosphatidylinositol [endoplasmic reticulum] + UDP [endoplasmic reticulum]
   Genes: PIGP